Path2Models BMID000000142165: Reactions with no subsystem (part 2 of 3)
Organism: Chlamydia trachomatis IU888
363 reactions and 149 genes.

122. MNXR20971_i, EC 1.3.1.10
   H(+) + a trans-Δ3-cis-Δ9-hexadecenoyl-[acp] + NADPH ⇌ NADP(+) + a palmitoleoyl-[acp]  (intracellular)

123. MNXR37888_i, EC 3.1.2.14
   H2O + a palmitoleoyl-[acp] ⇌ H(+) + holo-[acyl-carrier protein] + palmitoleate  (intracellular)

124. MNXR37315_i, EC 2.3.1.41
   a 3-oxo-cis-Δ7-tetradecenoyl-[acp] + CO(2) + holo-[acyl-carrier protein] ⇌ a cis-Δ5-dodecenoyl-[acp] + a malonyl-[acp]  (intracellular)

125. MNXR24132_i, EC 1.3.1.10
   H(+) + a trans-Δ3-cis-Δ5-dodecenoyl-[acp] + NADPH ⇌ a cis-Δ5-dodecenoyl-[acp] + NADP(+)  (intracellular)

126. MNXR64086_i, EC 1.1.1.100
   H(+) + a cis-delta17-3-oxo-C36:1-[acp] + NADPH ⇌ a cis-delta17-3-hydroxyC36:1-[acp] + NADP(+)  (intracellular)
   Genes: MetaCyc_GJU4_251_MONOMER

127. MNXR62733_i, EC 1.1.1.100
   H(+) + NADPH + 3-oxo-eicosatrienoyl-CoA ⇌ NADP(+) + 3-hydroxy-eicosatrienoyl-CoA  (intracellular)
   Genes: MetaCyc_GJU4_251_MONOMER

128. MNXR64075_i, EC 1.1.1.100
   H(+) + a cis,cis-delta11,23-3-oxo-C42:2-[acp] + NADPH ⇌ a cis,cis-delta11,23-3-hydroxyC42:2-[acp] + NADP(+)  (intracellular)
   Genes: MetaCyc_GJU4_251_MONOMER

129. MNXR64058_i, EC 1.1.1.100
   H(+) + a cis,cis-delta5,17-3-oxo-C36:2-[acp] + NADPH ⇌ a cis,cis-delta5,17-3-hydroxyC36:2[acp] + NADP(+)  (intracellular)
   Genes: MetaCyc_GJU4_251_MONOMER

130. MNXR64025_i, EC 1.1.1.100
   H(+) + a cis,cis-delta17,35-3-oxo-C54:2-[acp] + NADPH ⇌ a cis,cis-delta17,35-3-hydroxyC54:2-[acp] + NADP(+)  (intracellular)
   Genes: MetaCyc_GJU4_251_MONOMER

131. MNXR64037_i, EC 1.1.1.100
   H(+) + a cis,cis-delta9,21-3-oxo-C40:2-[acp] + NADPH ⇌ a cis,cis-delta9,21-3-hydroxyC40:2-[acp] + NADP(+)  (intracellular)
   Genes: MetaCyc_GJU4_251_MONOMER

132. MNXR64011_i, EC 1.1.1.100
   H(+) + a cis,cis-delta13,31-3-oxo-C50:2-[acp] + NADPH ⇌ a cis,cis-delta13,31-3-hydroxy C50:2-[acp] + NADP(+)  (intracellular)
   Genes: MetaCyc_GJU4_251_MONOMER

133. MNXR64052_i, EC 1.1.1.100
   H(+) + a cis-delta7-3-oxo-C26:1-[acp] + NADPH ⇌ a cis-delta7-3-hydroxyC26:1-[acp] + NADP(+)  (intracellular)
   Genes: MetaCyc_GJU4_251_MONOMER

134. MNXR64073_i, EC 1.1.1.100
   H(+) + a cis,cis-delta9,27-3-oxo-C46:2-[acp] + NADPH ⇌ a cis,cis-delta9,27-3-hydroxyC46:2-[acp] + NADP(+)  (intracellular)
   Genes: MetaCyc_GJU4_251_MONOMER

135. MNXR64065_i, EC 1.1.1.100
   H(+) + a cis,cis-delta15,27-3-oxo-C46:2-[acp] + NADPH ⇌ a cis,cis-delta15,27-3-hydroxyC46:2-[acp] + NADP(+)  (intracellular)
   Genes: MetaCyc_GJU4_251_MONOMER

136. MNXR64059_i, EC 1.1.1.100
   H(+) + a cis,cis-delta19,37-3-oxo-C56:2-[acp] + NADPH ⇌ a cis,cis-delta19,37-3-hydroxy-C56:2-[acp] + NADP(+)  (intracellular)
   Genes: MetaCyc_GJU4_251_MONOMER

137. MNXR64051_i, EC 1.1.1.100
   H(+) + a cis-delta15-3-oxo-C34:1-[acp] + NADPH ⇌ a cis-delta15-3-hydroxyC34:1-[acp] + NADP(+)  (intracellular)
   Genes: MetaCyc_GJU4_251_MONOMER

138. MNXR64039_i, EC 1.1.1.100
   H(+) + a cis-delta13-3-oxo-C32:1-[acp] + NADPH ⇌ a cis-delta13-3-hydroxyC32:1-[acp] + NADP(+)  (intracellular)
   Genes: MetaCyc_GJU4_251_MONOMER

139. MNXR23888_i, EC 1.1.1.100
   H(+) + a 3-oxo-petroslinoyl-[acp] + NADPH ⇌ a (R)-3-hydroxypetroselinoyl-[acp] + NADP(+)  (intracellular)
   Genes: MetaCyc_GJU4_251_MONOMER

140. MNXR23889_i, EC 4.2.1.-
   a petrosel-2-enoyl-[acp] + H2O ⇌ a (R)-3-hydroxypetroselinoyl-[acp]  (intracellular)

141. MNXR21506_i, EC 1.1.1.100
   H(+) + a 3-oxo-glutaryl-[acp] methyl ester + NADPH ⇌ a 3R-hydroxyglutaryl-[acp] methyl ester + NADP(+)  (intracellular)

142. MNXR21507_i, EC 4.2.1.59
   a 3R-hydroxyglutaryl-[acp] methyl ester ⇌ an enoylglutaryl-[acp] methyl ester + H2O  (intracellular)

143. MNXR23882_i, EC 1.1.1.100
   H(+) + NADPH + a 3-oxo-palmitoyl-[acp] ⇌ an (R)-3-hydroxypalmitoyl-[acp] + NADP(+)  (intracellular)
   Genes: MetaCyc_GJU4_251_MONOMER or MetaCyc_GJU4_863_MONOMER

144. MNXR20008_i, EC 4.2.1.59
   H2O + a trans hexadecenoyl-[acp] ⇌ an (R)-3-hydroxypalmitoyl-[acp]  (intracellular)
   Genes: MetaCyc_GJU4_863_MONOMER

145. MNXR23866_i, EC 1.3.1.39
   H(+) + NADPH + a trans hex-2-enoyl-[acp] ⇌ NADP(+) + a hexanoyl-[acp]  (intracellular)
   Genes: MetaCyc_GJU4_863_MONOMER

146. MNXR63793_i, EC 2.3.1.41
   H(+) + a hexanoyl-[acp] + malonyl-CoA ⇌ CoA + CO(2) + a 3-oxo-octanoyl-[acp]  (intracellular)
   Genes: MetaCyc_GJU4_863_MONOMER

147. MNXR23868_i, EC 1.1.1.100
   H(+) + NADPH + a 3-oxo-octanoyl-[acp] ⇌ a (R)-3-hydroxyoctanoyl-[acp] + NADP(+)  (intracellular)
   Genes: MetaCyc_GJU4_251_MONOMER or MetaCyc_GJU4_863_MONOMER

148. MNXR20007_i, EC 4.2.1.59
   H2O + a trans oct-2-enoyl-[acp] ⇌ a (R)-3-hydroxyoctanoyl-[acp]  (intracellular)
   Genes: MetaCyc_GJU4_863_MONOMER

149. MNXR23876_i, EC 1.3.1.39
   H(+) + NADPH + a trans dodec-2-enoyl-[acp] ⇌ NADP(+) + a dodecanoyl-[acp]  (intracellular)

150. MNXR63796_i, EC 2.3.1.41
   H(+) + a dodecanoyl-[acp] + malonyl-CoA ⇌ CoA + CO(2) + a 3-oxo-myristoyl-[acp]  (intracellular)
   Genes: MetaCyc_GJU4_863_MONOMER

151. MNXR63792_i, EC 2.3.1.41
   H(+) + a butyryl-[acp] + malonyl-CoA ⇌ CoA + CO(2) + a 3-oxo-hexanoyl-[acp]  (intracellular)
   Genes: MetaCyc_GJU4_863_MONOMER

152. MNXR23864_i, EC 1.1.1.100
   H(+) + NADPH + a 3-oxo-hexanoyl-[acp] ⇌ an (R)-3-hydroxyhexanoyl-[acp] + NADP(+)  (intracellular)
   Genes: MetaCyc_GJU4_251_MONOMER or MetaCyc_GJU4_863_MONOMER

153. MNXR23865_i, EC 4.2.1.59
   H2O + a trans hex-2-enoyl-[acp] ⇌ an (R)-3-hydroxyhexanoyl-[acp]  (intracellular)

154. MNXR62742_i, EC 1.1.1.100
   H(+) + NADPH + a 3-oxo-docosapentaenoyl [acp] ⇌ NADP(+) + 3R-hydroxy-docosapentaenoyl [acp]  (intracellular)
   Genes: MetaCyc_GJU4_251_MONOMER or MetaCyc_GJU4_863_MONOMER

155. MNXR23883_i, EC 1.3.1.39
   H(+) + NADPH + a trans hexadecenoyl-[acp] ⇌ a palmitoyl-[acp] + NADP(+)  (intracellular)

156. RXN3O-1803
   a palmitoyl-[acp] + a malonyl-[acp] ⇌ a 3-oxo-stearoyl-[acp] + CO(2) + holo-[acyl-carrier protein]  (intracellular)

157. MNXR36778_i, EC 2.3.1.179
   a 3-oxo-cis-vaccenoyl-[acp] + CO(2) + holo-[acyl-carrier protein] ⇌ a palmitoleoyl-[acp] + a malonyl-[acp]  (intracellular)

158. MNXR24531_i, EC 2.3.1.41
   CoA + CO(2) + a 3-oxo-behenoyl-[acp] ⇌ icosanoyl-CoA(4-) + a malonyl-[acp]  (intracellular)
   Genes: MetaCyc_GJU4_253_MONOMER or MetaCyc_GJU4_819_MONOMER

159. MNXR37885_i, EC 2.3.1.41
   CO(2) + a 3-oxo-palmitoyl-[acp] + holo-[acyl-carrier protein] ⇌ a myristoyl-[acp] + a malonyl-[acp]  (intracellular)

160. MNXR23880_i, EC 1.3.1.39
   H(+) + NADPH + a trans tetradec-2-enoyl-[acp] ⇌ NADP(+) + a myristoyl-[acp]  (intracellular)

161. MNXR63797_i, EC 2.3.1.41
   H(+) + a myristoyl-[acp] + malonyl-CoA ⇌ CoA + CO(2) + a 3-oxo-palmitoyl-[acp]  (intracellular)
   Genes: MetaCyc_GJU4_863_MONOMER

162. MNXR63794_i, EC 2.3.1.41
   H(+) + an octanoyl-[acp] + malonyl-CoA ⇌ CoA + CO(2) + a 3-oxo-decanoyl-[acp]  (intracellular)
   Genes: MetaCyc_GJU4_863_MONOMER

163. MNXR23871_i, EC 1.1.1.100
   H(+) + NADPH + a 3-oxo-decanoyl-[acp] ⇌ NADP(+) + an (R)-3-hydroxydecanoyl-[acp]  (intracellular)
   Genes: MetaCyc_GJU4_251_MONOMER or MetaCyc_GJU4_863_MONOMER

164. MNXR20342_i, EC 4.2.1.59
   H2O + a trans-Δ2-decenoyl-[acp] ⇌ an (R)-3-hydroxydecanoyl-[acp]  (intracellular)
   Genes: MetaCyc_GJU4_863_MONOMER

165. MNXR23861_i, EC 1.1.1.100
   H(+) + NADPH + an acetoacetyl-[acp] ⇌ NADP(+) + a (R)-3-hydroxybutanoyl-[acp]  (intracellular)
   Genes: MetaCyc_GJU4_251_MONOMER or MetaCyc_GJU4_863_MONOMER

166. MNXR20006_i, EC 4.2.1.59
   H2O + a crotonyl-[acp] ⇌ a (R)-3-hydroxybutanoyl-[acp]  (intracellular)

167. MNXR23862_i, EC 1.3.1.39
   H(+) + NADPH + a crotonyl-[acp] ⇌ NADP(+) + a butyryl-[acp]  (intracellular)
   Genes: MetaCyc_GJU4_863_MONOMER

168. MNXR37880_i, EC 2.3.1.41
   CO(2) + a 3-oxo-hexanoyl-[acp] + holo-[acyl-carrier protein] ⇌ a butyryl-[acp] + a malonyl-[acp]  (intracellular)

169. MNXR23948_i, EC 1.3.1.9
   H(+) + NADH(2-) + a crotonyl-[acp] ⇌ a butyryl-[acp] + NAD(+)  (intracellular)

170. Dihydrolipoamide:NAD+ oxidoreductase, EC 1.8.1.4
   H(+) + NADH(2-) + lipoamide ⇌ (R)-dihydrolipoamide + NAD(+)  (intracellular)
   Genes: MetaCyc_GJU4_588_MONOMER
   KEGG R01698

171. MNXR20330_i, EC 1.3.1.9
   H(+) + NADH(2-) + a trans-2-enoyl-[acyl-carrier protein] ⇌ a 2,3,4-saturated fatty acyl-[acp] + NAD(+)  (intracellular)

172. MNXR23954_i, EC 1.3.1.9
   H(+) + NADH(2-) + a trans hexadecenoyl-[acp] ⇌ a palmitoyl-[acp] + NAD(+)  (intracellular)

173. MNXR37887_i, EC 3.1.2.14
   H2O + a palmitoyl-[acp] ⇌ H(+) + palmitate + holo-[acyl-carrier protein]  (intracellular)

174. MNXR63989_i, EC 2.3.1.181
   an octanoyl-[acp] + lipoylprotein ⇌ a [lipoyl-carrier protein] N6-octanoyl-L-lysine + holo-[acyl-carrier protein]  (intracellular)

175. MNXR63877_i
   ATP + octanoate + lipoylprotein ⇌ diphosphate(3-) + AMP + a [lipoyl-carrier protein] N6-octanoyl-L-lysine  (intracellular)

176. MNXR63990_i, EC 2.8.1.8
   2 5'-deoxyadenosine + 2 L-methionine zwitterion + a [lipoyl-carrier protein] N6-lipoyl-L-lysine ⇌ 2 S-adenosyl-L-methionine + a [lipoyl-carrier protein] N6-octanoyl-L-lysine + 2 hydrogen sulfide  (intracellular)
   Genes: MetaCyc_GJU4_589_MONOMER

177. MNXR24845_i, EC 2.1.1.33
   S-adenosyl-L-homocysteine + N7-methylguanine46 in tRNA ⇌ guanine46 in tRNA + S-adenosyl-L-methionine  (intracellular)
   Genes: MetaCyc_GJU4_882_MONOMER

178. MNXR57541_i, EC 2.1.1.221
   H(+) + S-adenosyl-L-homocysteine + N1-methylguanine9 in tRNA ⇌ guanine9 in tRNA + S-adenosyl-L-methionine  (intracellular)
   Genes: MetaCyc_GJU4_28_MONOMER

179. MNXR57540_i, EC 2.1.1.228
   H(+) + S-adenosyl-L-homocysteine + N1-methylguanine37 in tRNA ⇌ guanine37 in tRNA + S-adenosyl-L-methionine  (intracellular)
   Genes: MetaCyc_GJU4_28_MONOMER

180. MNXR1632_i, EC 2.1.1.64
   H(+) + S-adenosyl-L-homocysteine + ubiquinol-8 ⇌ S-adenosyl-L-methionine + 3-demethylubiquinol-8  (intracellular)

181. MNXR63932_i, EC 2.7.7.41
   H(+) + a 1,2-diacylglycerol-3-phosphate + CTP(3-) ⇌ diphosphate(3-) + a CDP-2,3,4-saturated-diacylglycerol  (intracellular)
   Genes: MetaCyc_GJU4_478_MONOMER

182. MNXR63196_i, EC 6.3.4.19
   2 H(+) + diphosphate(3-) + AMP + a [tRNAIle2]-2-lysidine34 ⇌ a [tRNAIle2]-cytidine34 + ATP + L-lysinium(1+)  (intracellular)
   Genes: MetaCyc_GJU4_895_MONOMER

183. MNXR63715_i, EC 2.5.1.39
   4-hydroxybenzoate + all-trans-Heptaprenyl diphosphate ⇌ diphosphate(3-) + 3-heptaprenyl-4-hydroxybenzoate  (intracellular)
   Genes: MetaCyc_GJU4_230_MONOMER

184. MNXR56197_i, EC 2.5.1.39
   H(+) + diphosphate(3-) + 3-decaprenyl-4-hydroxybenzoate ⇌ 4-hydroxybenzoate + all-trans-decaprenyl diphosphate  (intracellular)
   Genes: MetaCyc_GJU4_230_MONOMER

185. MNXR21421_i, EC 2.5.1.39
   4-hydroxybenzoate + a polyisoprenyl diphosphate ⇌ diphosphate(3-) + a 4-hydroxy-3-polyprenylbenzoate  (intracellular)
   Genes: MetaCyc_GJU4_230_MONOMER

186. diphosphate phosphohydrolase, EC 3.6.1.1
   H(+) + 2 phosphate ⇌ diphosphate(3-) + H2O  (intracellular)
   Genes: MetaCyc_GJU4_821_MONOMER
   KEGG R00004

187. MNXR63935_i, EC 2.5.1.75
   Dimethylallyl diphosphate + polynucleotide ⇌ diphosphate(3-) + a tRNA containing N6-dimethylallyladenosine  (intracellular)
   Genes: MetaCyc_GJU4_815_MONOMER

188. MNXR62071_i, EC 2.7.7.19
   ATP + messenger RNA ⇌ diphosphate(3-) + messenger RNA  (intracellular)
   Genes: MetaCyc_GJU4_432_MONOMER or MetaCyc_GJU4_744_MONOMER

189. Deoxynucleoside triphosphate:DNA deoxynucleotidyltransferase, EC 2.7.7.31, 2.7.7.49, 2.7.7.7
   2'-deoxyribonucleoside triphosphate + DNA ⇌ diphosphate(3-) + DNA  (intracellular)
   Genes: MetaCyc_GJU4_79_MONOMER or MetaCyc_GJU4_275_MONOMER or MetaCyc_GJU4_523_MONOMER or MetaCyc_GJU4_567_MONOMER or MetaCyc_GJU4_576_MONOMER
   KEGG R00379

190. MNXR61655_i, EC 3.1.26.4
   H2O + a RNA-DNA hybrid ⇌ DNA + a nucleoside monophosphate  (intracellular)
   Genes: MetaCyc_GJU4_30_MONOMER

191. MNXR37944_i, EC 3.1.13.1
   a tRNA precursor with a 5' extension and a long 3' trailer ⇌ a tRNA precursor with a 5' extension + a nucleoside monophosphate  (intracellular)
   Genes: MetaCyc_GJU4_419_MONOMER

192. MNXR37999_i, EC 2.7.7.56
   ribonucleoside diphosphate + a tRNA precursor with a 5' extension ⇌ a tRNA precursor with a 5' extension and a short 3' extension + phosphate  (intracellular)
   Genes: MetaCyc_GJU4_897_MONOMER

193. MNXR37998_i, EC 3.1.13.1
   a tRNA precursor with a 5' extension and a long 3' trailer ⇌ a tRNA precursor with a 5' extension and a short 3' extension + a nucleoside monophosphate  (intracellular)
   Genes: MetaCyc_GJU4_366_MONOMER or MetaCyc_GJU4_419_MONOMER

194. MNXR38001_i, EC 3.1.13.5
   a tRNA precursor with a 5' extension and a short 3' extension ⇌ a tRNA precursor with a 5' extension + a nucleoside monophosphate  (intracellular)

195. MNXR24308_i, EC 3.1.26.5
   a tRNA precursor with a 5' extension ⇌ a single-stranded RNA + an uncharged tRNA  (intracellular)
   Genes: MetaCyc_GJU4_366_MONOMER

196. MNXR19663_i, EC 3.1.26.3
   RNase III mRNA processing substrate ⇌ RNase III processing product mRNA + 2 a single-stranded RNA  (intracellular)
   Genes: MetaCyc_GJU4_311_MONOMER or MetaCyc_GJU4_366_MONOMER

197. MNXR24321_i, EC 3.1.26.12
   RNase E mRNA processing substrate ⇌ RNase E processing product mRNA + a single-stranded RNA  (intracellular)
   Genes: MetaCyc_GJU4_366_MONOMER or MetaCyc_GJU4_859_MONOMER

198. MNXR19661_i, EC 3.1.26.12
   RNase E degradation substrate mRNA ⇌ a single-stranded RNA  (intracellular)
   Genes: MetaCyc_GJU4_366_MONOMER or MetaCyc_GJU4_859_MONOMER

199. MNXR24322_i, EC 3.1.26.12
   5S rRNA + 2 a single-stranded RNA ⇌ 9S rRNA  (intracellular)
   Genes: MetaCyc_GJU4_366_MONOMER or MetaCyc_GJU4_859_MONOMER

200. MNXR24323_i, EC 3.1.26.12
   RNase G degradation substrate mRNA ⇌ 2 a single-stranded RNA  (intracellular)
   Genes: MetaCyc_GJU4_366_MONOMER or MetaCyc_GJU4_859_MONOMER

201. MNXR19665_i, EC 3.1.26.5
   a tRNA precursor with a 5' extension and a short 3' extension ⇌ a single-stranded RNA + a tRNA precursor with a short 3' extension  (intracellular)
   Genes: MetaCyc_GJU4_366_MONOMER or MetaCyc_GJU4_833_MONOMER or MetaCyc_GJU4_834_MONOMER

202. MNXR38002_i, EC 3.1.13.5
   a tRNA precursor with a short 3' extension ⇌ an uncharged tRNA + a nucleoside monophosphate  (intracellular)

203. MNXR38000_i, EC 2.7.7.56
   ribonucleoside diphosphate + an uncharged tRNA ⇌ a tRNA precursor with a short 3' extension + phosphate  (intracellular)
   Genes: MetaCyc_GJU4_897_MONOMER

204. MNXR38004_i, EC 3.1.13.1
   a nucleoside monophosphate ⇌ mutated tRNA  (intracellular)
   Genes: MetaCyc_GJU4_419_MONOMER

205. MNXR36848_i, EC 3.1.13.1
   a nucleoside monophosphate ⇌ RNase II degradation substrate mRNA  (intracellular)
   Genes: MetaCyc_GJU4_366_MONOMER or MetaCyc_GJU4_419_MONOMER

206. MNXR61637_i, EC 3.1.11.6
   H2O + single-stranded DNA ⇌ a single-stranded oligodeoxyribonucleotide + a nucleoside monophosphate  (intracellular)
   Genes: MetaCyc_GJU4_347_MONOMER or MetaCyc_GJU4_348_MONOMER

207. 5'-ribonucleotide phosphohydrolase, EC 3.1.3.31, 3.1.3.5
   H2O + a nucleoside monophosphate ⇌ ribonucleoside + phosphate  (intracellular)
   Genes: MetaCyc_GJU4_229_MONOMER
   KEGG R07297

208. MNXR24313_i, EC 3.1.26.12
   a polycistronic tRNA precursor ⇌ a tRNA precursor with a 5' extension and a short 3' extension + a polycistronic tRNA precursor  (intracellular)
   Genes: MetaCyc_GJU4_366_MONOMER or MetaCyc_GJU4_859_MONOMER

209. MNXR24306_i, EC 3.1.26.12
   a polycistronic tRNA precursor ⇌ a polycistronic tRNA precursor + a tRNA precursor with a 5' extension and a long 3' trailer  (intracellular)
   Genes: MetaCyc_GJU4_366_MONOMER or MetaCyc_GJU4_859_MONOMER

210. MNXR14612_i, EC 2.7.7.48, 2.7.7.6
   diphosphate(3-) + RNA ⇌ RNA + ribonucleoside triphosphate  (intracellular)
   Genes: MetaCyc_GJU4_329_MONOMER or MetaCyc_GJU4_538_MONOMER

211. MNXR61660_i, EC 3.1.27.1, 3.1.27.5
   RNA + H2O ⇌ a 3' phosphooligonucleotide + nucleoside 3'-phosphate  (intracellular)
   Genes: MetaCyc_GJU4_366_MONOMER

212. MNXR17217_i, EC 2.7.7.56, 2.7.7.8
   RNA + ribonucleoside diphosphate ⇌ RNA + phosphate  (intracellular)
   Genes: MetaCyc_GJU4_897_MONOMER

213. ATP:nucleoside-diphosphate phosphotransferase, EC 2.7.4.6
   H(+) + ATP + ribonucleoside diphosphate ⇌ ribonucleoside triphosphate + ADP  (intracellular)
   Genes: MetaCyc_GJU4_531_MONOMER
   KEGG R00331

214. MNXR24114_i, EC 2.7.7.63
   H(+) + an apo glycine-cleavage complex H protein + lipoate + ATP ⇌ diphosphate(3-) + AMP + a [glycine-cleavage complex H protein] N6-lipoyl-L-lysine  (intracellular)
   Genes: MetaCyc_GJU4_299_MONOMER or MetaCyc_GJU4_530_MONOMER

215. MNXR62758_i, EC 2.7.7.63
   AMP + a [glycine-cleavage complex H protein] N6-lipoyl-L-lysine ⇌ an apo glycine-cleavage complex H protein + lipoyl-AMP(1-)  (intracellular)
   Genes: MetaCyc_GJU4_299_MONOMER or MetaCyc_GJU4_530_MONOMER

216. MNXR63595_i, EC 2.7.7.63
   AMP + a [lipoyl-carrier protein] N6-lipoyl-L-lysine ⇌ lipoyl-AMP(1-) + lipoylprotein  (intracellular)
   Genes: MetaCyc_GJU4_299_MONOMER or MetaCyc_GJU4_530_MONOMER

217. MNXR62751_i, EC 3.5.1.-
   H2O + a [lipoyl-carrier protein] N6-lipoyl-L-lysine ⇌ lipoate + lipoylprotein  (intracellular)

218. MNXR62752_i, EC 2.3.1.200
   a [lipoyl-carrier protein] N6-lipoyl-L-lysine + glycine cleavage system lipoyl carrier ⇌ a [glycine-cleavage complex H protein] N6-lipoyl-L-lysine + lipoylprotein  (intracellular)

219. MNXR24017_i, EC 2.7.7.73
   diphosphate(3-) + a carboxy-adenylated-[ThiS sulfur-carrier protein] ⇌ a ThiS sulfur-carrier protein + ATP  (intracellular)

220. MNXR24802_i, EC 2.8.1.10
   2-iminoacetate + 1-deoxy-D-xylulose 5-phosphate(2-) + a thiocarboxy-adenylated-[ThiS-Protein] ⇌ a ThiS sulfur-carrier protein + 2 H2O + (R,Z)- 2-(2-carboxy-4-methylthiazol-5(2H)-ylidene)ethyl phosphate  (intracellular)

221. MNXR20176_i, EC 6.3.4.15
   a biotinylated [BCCP monomer] + diphosphate(3-) + AMP ⇌ a [biotin-carboxyl-carrier protein monomer] + ATP + biotin  (intracellular)

222. MNXR37883_i, EC 2.3.1.41
   CO(2) + a 3-oxo-dodecanoyl-[acp] + holo-[acyl-carrier protein] ⇌ a decanoyl-[acp] + a malonyl-[acp]  (intracellular)

223. MNXR23872_i, EC 1.3.1.39
   H(+) + NADPH + a trans-Δ2-decenoyl-[acp] ⇌ NADP(+) + a decanoyl-[acp]  (intracellular)

224. MNXR23951_i, EC 1.3.1.9
   H(+) + NADH(2-) + a trans-Δ2-decenoyl-[acp] ⇌ a decanoyl-[acp] + NAD(+)  (intracellular)

225. MNXR23953_i, EC 1.3.1.9
   H(+) + NADH(2-) + a trans tetradec-2-enoyl-[acp] ⇌ a myristoyl-[acp] + NAD(+)  (intracellular)

226. MNXR23952_i, EC 1.3.1.9
   H(+) + NADH(2-) + a trans dodec-2-enoyl-[acp] ⇌ a dodecanoyl-[acp] + NAD(+)  (intracellular)

227. MNXR23950_i, EC 1.3.1.9
   H(+) + NADH(2-) + a trans oct-2-enoyl-[acp] ⇌ an octanoyl-[acp] + NAD(+)  (intracellular)

228. MNXR23869_i, EC 1.3.1.39
   H(+) + NADPH + a trans oct-2-enoyl-[acp] ⇌ NADP(+) + an octanoyl-[acp]  (intracellular)

229. MNXR37882_i, EC 2.3.1.41
   CO(2) + a 3-oxo-decanoyl-[acp] + holo-[acyl-carrier protein] ⇌ an octanoyl-[acp] + a malonyl-[acp]  (intracellular)

230. MNXR37881_i, EC 2.3.1.41
   CO(2) + a 3-oxo-octanoyl-[acp] + holo-[acyl-carrier protein] ⇌ a malonyl-[acp] + a hexanoyl-[acp]  (intracellular)

231. MNXR23949_i, EC 1.3.1.9
   H(+) + NADH(2-) + a trans hex-2-enoyl-[acp] ⇌ a hexanoyl-[acp] + NAD(+)  (intracellular)

232. MNXR22917_i, EC 1.8.1.4
   H(+) + NADH(2-) + a [2-oxoglutarate dehydrogenase E2 protein] N6-lipoyl-L-lysine ⇌ a [2-oxoglutarate dehydrogenase E2 protein] N6-dihydrolipoyl-L-lysine + NAD(+)  (intracellular)
   Genes: MetaCyc_GJU4_57_MONOMER or MetaCyc_GJU4_588_MONOMER

233. MNXR22918_i, EC 1.8.1.4
   H(+) + NADH(2-) + an [apo BCAA dehydrogenase E2 protein] N6-lipoyl-L-lysine ⇌ an [apo BCAA dehydrogenase E2 protein] N6-dihydrolipoyl-L-lysine + NAD(+)  (intracellular)
   Genes: MetaCyc_GJU4_360_MONOMER or MetaCyc_GJU4_588_MONOMER

234. MNXR61473_i, EC 1.8.1.4
   H(+) + NADH(2-) + a [lipoyl-carrier protein] N6-lipoyl-L-lysine ⇌ a [lipoyl-carrier protein] N6-dihydrolipoyl-L-lysine + NAD(+)  (intracellular)
   Genes: MetaCyc_GJU4_588_MONOMER

235. 3-methyl-2-oxobutanoate:NAD+ oxidoreductase (CoA-mehtylpropanoylating), EC 1.2.1.25
   CoA + 3-methyl-2-oxobutanoate + NAD(+) ⇌ NADH(2-) + CO(2) + isobutyryl-CoA  (intracellular)
   Genes: MetaCyc_GJU4_360_MONOMER
   KEGG R01210

236. MNXR22349_i
   NADH(2-) + H2O ⇌ (6R)-6beta-hydroxy-1,4,5,6-tetrahydronicotinamide adenine dinucleotide  (intracellular)

237. MNXR22348_i
   NADH(2-) + H2O ⇌ (6S)-6beta-hydroxy-1,4,5,6-tetrahydronicotinamide adenine dinucleotide  (intracellular)

238. MNXR19616_i, EC 1.1.1.100
   H(+) + NADPH + a 3-oxoacyl-[acp] ⇌ NADP(+) + a (3R)-3-hydroxyacyl-[acyl-carrier protein]  (intracellular)
   Genes: MetaCyc_GJU4_251_MONOMER or MetaCyc_GJU4_863_MONOMER

239. MNXR19611_i, EC 4.2.1.59
   H2O + a trans-2-enoyl-[acyl-carrier protein] ⇌ a (3R)-3-hydroxyacyl-[acyl-carrier protein]  (intracellular)
   Genes: MetaCyc_GJU4_863_MONOMER

240. RXN3O-5293
   a stearoyl-[acp] + NADP(+) ⇌ a trans-octadec-2-enoyl-[acp] + NADPH + H(+)  (intracellular)

241. MNXR63906_i, EC 1.10.3.-
   4 H(+) + 2 H2O + 2 L-glutamine residue ⇌ 4 H(+) + 2 an ubiquinol + dioxygen  (intracellular)
   Genes: MetaCyc_GJU4_14_MONOMER or MetaCyc_GJU4_15_MONOMER

242. MNXR62587_i, EC 1.10.3.10, 1.10.3.11
   5 H(+) + 2 H2O + 2 L-glutamine residue ⇌ 5 H(+) + 2 an ubiquinol + dioxygen  (intracellular)
   Genes: MetaCyc_GJU4_14_MONOMER or MetaCyc_GJU4_15_MONOMER

243. MNXR64189_i, EC 1.3.5.1
   succinate(2-) + L-glutamine residue ⇌ an ubiquinol + fumarate(2-)  (intracellular)
   Genes: MetaCyc_GJU4_622_MONOMER

244. MNXR52112_i, EC 1.3.5.4
   succinate(2-) + a menaquinone ⇌ a menaquinol + fumarate(2-)  (intracellular)
   Genes: MetaCyc_GJU4_622_MONOMER

245. MNXR63934_i, EC 1.3.5.3
   protoporphyrinogen(2-) + 3 a menaquinone ⇌ 3 a menaquinol + Protoporphyrin  (intracellular)

246. Itaconate:CoA ligase (GDP-forming), EC 6.2.1.4
   H(+) + CoA + itaconate(2-) + GTP ⇌ itaconyl-CoA(5-) + GDP(2-) + phosphate  (intracellular)
   Genes: MetaCyc_GJU4_874_MONOMER or MetaCyc_GJU4_875_MONOMER
   KEGG R02405

247. MNXR63988_i, EC 1.17.4.-
   H2O + dGDP + an oxidized NrdH glutaredoxin-like protein ⇌ GDP(2-) + a reduced NrdH glutaredoxin-like protein  (intracellular)

248. MNXR63987_i, EC 1.17.4.-
   H2O + dADP + an oxidized NrdH glutaredoxin-like protein ⇌ ADP + a reduced NrdH glutaredoxin-like protein  (intracellular)

249. MNXR24226_i
   H(+) + NH4(+) ⇌ NH4(+)  (intracellular)

250. MNXR62931_i, EC 1.4.3.19
   H(+) + 2-iminoacetate + H2O ⇌ NH4(+) + glyoxylate  (intracellular)

251. MNXR37222_i, EC 2.5.1.61
   4 H(+) + H2O + 4 porphobilinogen(1-) ⇌ 4 H(+) + 4 NH4(+) + hydroxymethylbilane  (intracellular)
   Genes: MetaCyc_GJU4_313_MONOMER

252. MNXR61613_i, EC 2.7.3.9
   pyruvate + 3'-phospho-L-histidine ⇌ a [protein]-L-histidine + phosphoenolpyruvate  (intracellular)
   Genes: MetaCyc_GJU4_355_MONOMER

253. MNXR37313_i
   beta-D-glucose 1-phosphate(2-) ⇌ alpha-D-glucose 1-phosphate(2-)  (intracellular)

254. MNXR63885_i, EC 2.4.1.1
   phosphate + alpha-D-glucose ⇌ alpha-D-glucose 1-phosphate(2-) + alpha-D-glucose  (intracellular)
   Genes: MetaCyc_GJU4_262_MONOMER